Escherichia_15 (cgj-tang/MAMBO_MCMC_run): Terpenoid backbone biosynthesis
Organism: Escherichia coli MS 21-1
14 reactions and 10 genes.
The model file names no subsystems; reactions are grouped by the subsystem or pathway that their identifiers have in BiGG, VMH, KEGG or MetaCyc, so a group may be only a fragment of its pathway.

- NADPH + H+ + 1-Hydroxy-2-methyl-2-butenyl 4-diphosphate → H2O + NADP + DMAPP in the cytosol_0. dimethyallyl diphosphate:NADP+ oxidoreductase (EC 1.17.1.2), encoded by fig|749527.3.peg.4020.
- Isopentenyldiphosphate ⇌ DMAPP in the cytosol_0. Isopentenyl-diphosphate delta3-delta2-isomerase (EC 5.3.3.2), encoded by fig|749527.3.peg.1095.
- Isopentenyldiphosphate + DMAPP → PPi + H+ + Geranyldiphosphate in the cytosol_0. Dimethylallyl-diphosphate:isopentenyl-diphosphate (EC 2.5.1.1), encoded by (fig|749527.3.peg.2831) and unknown gene and (fig|749527.3.peg.1869) and (fig|749527.3.peg.1869).
- Isopentenyldiphosphate + Geranyldiphosphate → PPi + H+ + Farnesyldiphosphate in the cytosol_0. Geranyl-diphosphate:isopentenyl-diphosphate geranyltrans-transferase (EC 2.5.1.10), encoded by ((fig|749527.3.peg.2831) and (fig|749527.3.peg.1869) and unknown gene and (fig|749527.3.peg.1869)) or (fig|749527.3.peg.1869).
- Isopentenyldiphosphate + Farnesyldiphosphate → PPi + H+ + Geranylgeranyl diphosphate in the cytosol_0. trans trans Farnesyl diphosphate isopentenyl diphosphate farnesyltranstransferase (EC 2.5.1.29), encoded by fig|749527.3.peg.2831.
- 8 Isopentenyldiphosphate + Farnesyldiphosphate ⇌ 8 PPi + 8 H+ + Bactoprenyl diphosphate in the cytosol_0. Undecaprenyl diphosphate synthase (EC 2.5.1.31), encoded by fig|749527.3.peg.3281.
- NADP + 2-C-methyl-D-erythritol4-phosphate ⇌ NADPH + H+ + 1-deoxy-D-xylulose5-phosphate in the cytosol_0. 1-Deoxy-D-xylulose-5-phosphate isomeroreductase (EC 1.1.1.267), encoded by fig|749527.3.peg.3280.
- NADH + H+ + 1-Hydroxy-2-methyl-2-butenyl 4-diphosphate → H2O + NAD + DMAPP in the cytosol_0. 1-hydroxy-2-methyl-2-(E)-butenyl 4-diphosphate reductase (dmpp) (EC 1.17.1.2), encoded by fig|749527.3.peg.4020.
- ATP + Mevalonic acid ⇌ ADP + H+ + 5-phosphomevalonate in the cytosol_0. ATP:(R)-mevalonate 5-phosphotransferase (EC 2.7.1.36), encoded by fig|749527.3.peg.3864.
- NADH + H+ + 1-Hydroxy-2-methyl-2-butenyl 4-diphosphate → H2O + NAD + Isopentenyldiphosphate in the cytosol_0. isopentenyl diphosphate NAD oxidoreductase (EC 1.17.1.2), encoded by fig|749527.3.peg.4020.
- CTP + 2-C-methyl-D-erythritol4-phosphate ⇌ PPi + 4--cytidine5-diphospho-2-C-methyl-D-erythritol in the cytosol_0. CTP: 2-C-Methyl-D-erythritol 4-phosphate cytidylyltransferase (EC 2.7.7.60), encoded by fig|749527.3.peg.5367.
- ATP + 4--cytidine5-diphospho-2-C-methyl-D-erythritol ⇌ ADP + H+ + 2-phospho-4--cytidine5-diphospho-2-C-methyl-D-erythritol in the cytosol_0. ATP 4 Cytidine 5 diphospho 2 C methyl D erythritol 2 phosphotransferase (EC 2.7.1.148), encoded by fig|749527.3.peg.4120.
- 2-phospho-4--cytidine5-diphospho-2-C-methyl-D-erythritol ⇌ CMP + 2-C-methyl-D-erythritol2-4-cyclodiphosphate in the cytosol_0. 2 Phospho 4 cytidine 5 diphospho 2 C methyl D erythritol CMP lyase cyclizing (EC 4.6.1.12), encoded by fig|749527.3.peg.5366.
- NADPH + H+ + 1-Hydroxy-2-methyl-2-butenyl 4-diphosphate → H2O + NADP + Isopentenyldiphosphate in the cytosol_0. isopentenyl-diphosphate:NAD(P)+ oxidoreductase (EC 1.17.1.2), encoded by fig|749527.3.peg.4020.